Nucleotide interconversion in Escherichia coli 2866450
Subsystem of AGORA2 Escherichia coli 2866450, a genome-scale metabolic model of Escherichia coli 2866450, version 2.01. It holds 86 reactions and 73 genes.

reaction | equation | compartment | EC | gene rule | PMID
2,3-Cyclic UMP 3-nucleotidohydrolase | 2,3-cyclic UMP(1-) + H2O => 3-UMP(2-) + H+ | cytosol | 3.1.4.16 | EC2866450_RS24890 or WP_003969710.1 | -
2,3-Cyclic CMP 3-nucleotidohydrolase | 2,3-Cyclic CMP + H2O => 3-cmp + H+ | cytosol | 3.1.4.16 | WP_003969710.1 or EC2866450_RS24890 | -
2,3-Cyclic AMP 3-nucleotidohydrolase | 2,3-Cyclic AMP + H2O => 3-AMP(2-) + H+ | cytosol | 3.1.4.16 | WP_003969710.1 or EC2866450_RS24890 | -
2,3-Cyclic GMP 3-nucleotidohydrolase | 2,3-Cyclic GMP + H2O => 3-GMP + H+ | cytosol | 3.1.4.16 | WP_003969710.1 or EC2866450_RS24890 | -
Adenylate Kinase | AMP + ATP <=> 2 ADP | cytosol | 2.7.4.3 | 1116028.3.666_17.peg | -
Adentylate Kinase (GTP) | AMP + GTP <=> ADP + GDP | cytosol | 2.7.4.10, 2.7.4.4 | 1116028.3.666_17.peg | -
Adenylate Cyclase | ATP => 3,5-cyclic AMP(1-) + Diphosphate | cytosol | 4.6.1.1 | (EC2866450_RS18530 or EC2866450_RS22580 or WP_001388708.1) or (EC2866450_RS22580 or WP_001388708.1 or EC2866450_RS18530) | -
3, 5-Cyclic-Nucleotide Phosphodiesterase | 3,5-cyclic AMP(1-) + H2O => AMP + H+ | cytosol | 3.1.4.17, 3.1.4.53 | EC2866450_RS18415 | -
ADPribose Diphosphatase | ADPribose + H2O => AMP + 2 H+ + alpha-D-Ribose 5-phosphate | cytosol | 3.6.1.13 | EC2866450_RS18425 or WP_000917117.1 | -
AMP nucleosidase | AMP + H2O => Adenine + alpha-D-Ribose 5-phosphate | cytosol | 3.2.2.4 | EC2866450_RS11995 or WP_001060244.1 | -
adenine deaminase | Adenine + H2O + H+ => Hypoxanthine + Ammonium | cytosol | 3.5.4.2 | WP_003968932.1 or EC2866450_RS21850 | -
hypoxanthine dehydrogenase | H2O + Hypoxanthine + NAD+ => H+ + NADH + Xanthine | cytosol | 1.17.1.4 | EC2866450_RS02310 or EC2866450_RS16890 or EC2866450_RS16895 or EC2866450_RS16900 | -
Purine-Nucleoside Phosphorylase (Xanthosine) | phosphate + xanthosine <=> alpha-D-Ribose 1-phosphate + Xanthine | cytosol | 2.4.2.-, 2.4.2.1 | EC2866450_RS25945 or WP_000224877.1 | -
Purine-Nucleoside Phosphorylase (Adenosine) | Adenosine + phosphate <=> Adenine + alpha-D-Ribose 1-phosphate | cytosol | 2.4.2.1 | EC2866450_RS25945 or WP_000224877.1 | -
Ap4A hydrolase | P(1),P(4)-bis(5-adenosyl) tetraphosphate(4-) + H2O => 2 ADP + 2 H+ | cytosol | 3.6.1.41 | EC2866450_RS01115 | -
3, 5-Bisphosphate Nucleotidase | H2O + adenosine 3,5-bismonophosphate(4-) => AMP + phosphate | cytosol | 3.1.3.7, 3.1.3.97 | EC2866450_RS24895 | -
3,5-Cyclic-nucleotide 5-nucleotidohydrolase | 3,5-Cyclic nucleotide + H2O <=> Nucleoside 5-phosphate | cytosol | - | EC2866450_RS18415 | -
ATPcytidine 5-Phosphotransferase | ATP + Cytidine => ADP + CMP + H+ | cytosol | 2.7.1.213, 2.7.1.48 | EC2866450_RS12355 or WP_001295424.1 or (WP_000808376.1 or EC2866450_RS16425) | -
cytidine kinase (GTP) | Cytidine + GTP => CMP + GDP + H+ | cytosol | 2.7.1.213, 2.7.1.48 | EC2866450_RS12355 or WP_001295424.1 or (WP_000808376.1 or EC2866450_RS16425) | -
Cytidylate Kinase (CMP) | ATP + CMP <=> ADP + CDP | cytosol | 2.7.4.14, 2.7.4.25 | EC2866450_RS05870 or WP_000125016.1 | -
adenylate kinase (CTP) | AMP + CTP <=> ADP + CDP | cytosol | - | 1116028.3.666_17.peg | -
Nucleoside-Diphosphate Kinase (ATP:CDP) | ATP + CDP <=> ADP + CTP | cytosol | 2.7.4.6 | EC2866450_RS14945 or WP_000963837.1 | -
dCTP deaminase | CTP + H2O + H+ => Ammonium + UTP | cytosol | 3.5.4.13 | EC2866450_RS12350 or WP_001234767.1 | -
CTP Synthase (NH3) | ATP + Ammonium + UTP => ADP + CTP + 2 H+ + phosphate | cytosol | 6.3.4.2 | EC2866450_RS16305 or (EC2866450_RS19265 or WP_001388528.1) | -
ribonucleoside-triphosphate reductase (CTP) | CTP + Reduced thioredoxin => dCTP + H2O + Oxidized thioredoxin | cytosol | 1.17.4.2 | EC2866450_RS24995 | -
adenylate kinase (dCTP) | AMP + dCTP <=> ADP + dCDP | cytosol | - | 1116028.3.666_17.peg | -
Cytidylate Kinase (dCMP) | ATP + dCMP <=> ADP + dCDP | cytosol | 2.7.4.13, 2.7.4.14, 2.7.4.25 | WP_000125016.1 or EC2866450_RS05870 | -
Nucleoside-Diphosphate Kinase (ATP:dCDP) | ATP + dCDP <=> ADP + dCTP | cytosol | 2.7.4.6 | EC2866450_RS14945 or WP_000963837.1 | -
dCTP deaminase | dCTP + H2O + H+ => dUTP + Ammonium | cytosol | 3.5.4.13 | EC2866450_RS12350 or WP_001234767.1 | -
adenylate kinase (dUTP) | AMP + dUTP <=> ADP + dUDP | cytosol | - | 1116028.3.666_17.peg | -
Nucleoside-Diphosphate Kinase (ATP:dUDP) | ATP + dUDP <=> ADP + dUTP | cytosol | 2.7.4.6 | EC2866450_RS14945 or WP_000963837.1 | -
ATP:dUMP Phosphotransferase | ATP + dUMP <=> ADP + dUDP | cytosol | 3.2.1.18 | EC2866450_RS21745 or EC2866450_RS24100 or WP_001295237.1 | -
UTPcytidine 5-phosphotransferase | Cytidine + UTP => CMP + H+ + UDP | cytosol | 2.7.1.48 | EC2866450_RS12355 or WP_001295424.1 or (EC2866450_RS16425 or WP_000808376.1) | -
Nucleoside-Diphosphate Kinase (ATP:UDP) | ATP + UDP <=> ADP + UTP | cytosol | 2.7.4.6 | 1116028.3.2917_16.peg | -
ribonucleoside-triphosphate reductase (UTP) | Reduced thioredoxin + UTP => dUTP + H2O + Oxidized thioredoxin | cytosol | 1.17.4.2 | EC2866450_RS24995 | -
Uridine triphosphate:AMP phosphotransferase | AMP + UTP <=> ADP + UDP | cytosol | 2.7.4.10 | 1116028.3.666_17.peg | -
Ribonucleoside-Diphosphate Reductase (CDP) | CDP + Reduced thioredoxin => dCDP + H2O + Oxidized thioredoxin | cytosol | 1.17.4.1 | EC2866450_RS13315 or (EC2866450_RS15680 and EC2866450_RS15675 and EC2866450_RS15685) or EC2866450_RS13310 | -
Deoxyguanylate Kinase (dGMP:ATP) | ATP + dGMP <=> ADP + dGDP | cytosol | 2.7.4.12, 2.7.4.13, 2.7.4.8 | (WP_001295237.1 or EC2866450_RS24100 or EC2866450_RS21745) or (EC2866450_RS24100 or EC2866450_RS21745 or WP_001295237.1) | -
adenylate kinase (dGTP) | AMP + dGTP <=> ADP + dGDP | cytosol | - | 1116028.3.666_17.peg | -
Nucleoside-Diphosphate Kinase (ATP:dGDP) | ATP + dGDP <=> ADP + dGTP | cytosol | 2.7.4.6 | EC2866450_RS14945 or WP_000963837.1 | -
Nucleoside triphosphate tripolyhydrolase | dGTP + H2O => Deoxyguanosine + triphosphate(5-) | cytosol | 3.1.5.1 | WP_000057094.1 | -
adenylate kinase (Inorganic triphosphate) | AMP + triphosphate(5-) <=> ADP + Diphosphate | cytosol | 2.7.4.3 | WP_001220233.1 or EC2866450_RS03440 | -
Deoxyuridine Kinase (ATP:Deoxyuridine) | ATP + Deoxyuridine => ADP + dUMP + H+ | cytosol | 2.7.1.145, 2.7.1.21 | (WP_000068079.1 or EC2866450_RS07800) or WP_001173673.1 | -
Thymidylate Synthase | dUMP + 5,10-Methylenetetrahydrofolate => 7,8-Dihydrofolate + dTMP | cytosol | 2.1.1.45 | 1116028.3.3243_20.peg | -
DTMP Kinase | ATP + dTMP => ADP + dTDP | cytosol | 2.7.4.12, 2.7.4.13, 2.7.4.9 | EC2866450_RS06950 or WP_001257000.1 | -
adenylate kinase (dTTP) | AMP + dTTP <=> ADP + dTDP | cytosol | - | 1116028.3.666_17.peg | -
Nucleoside-Diphosphate Kinase (ATP:dTDP) | ATP + dTDP <=> ADP + dTTP | cytosol | 2.7.4.6 | EC2866450_RS14945 or WP_000963837.1 | -
Deoxyuridine Phosphorylase | Deoxyuridine + phosphate <=> 2-Deoxy-D-ribose 1-phosphate + uracil | cytosol | 2.4.2.1, 2.4.2.2, 2.4.2.3, 2.4.2.4 | EC2866450_RS25945 or WP_000224877.1 | -
guanosine-5-triphosphate,3-diphosphate diphosphatase | Guanosine 3-diphosphate 5-triphosphate + H2O => H+ + phosphate + Guanosine 3,5-bis(diphosphate) | cytosol | 3.6.1.40 | WP_001299253.1 or EC2866450_RS22435 | -
guanosine-3,5-bis(diphosphate) 3-diphosphatase | H2O + Guanosine 3,5-bis(diphosphate) => GDP + Diphosphate | cytosol | 3.1.7.2 | EC2866450_RS21755 or EC2866450_RS16325 | -
Inosine hydrolase | H2O + Inosine => Hypoxanthine + D-ribose | cytosol | 3.2.2.8 | EC2866450_RS12960 or EC2866450_RS00990 | -
Nucleoside-Diphosphate Kinase (ATP:GDP) | ATP + GDP <=> ADP + GTP | cytosol | 2.7.4.6 | EC2866450_RS14945 or WP_000963837.1 | -
Nucleoside-Diphosphate Kinase (ATP:DIDP) | ATP + dIDP <=> ADP + dITP(4-) | cytosol | 2.7.4.6 | WP_000963837.1 | -
ATP:nucleoside-phosphate phosphotransferase | ATP + Nucleoside phosphate <=> ADP + Nucleoside diphosphate | cytosol | - | EC2866450_RS21745 or EC2866450_RS24100 or WP_001295237.1 | -
5-Nucleotidase (dAMP) | dAMP(2-) + H2O => 2-deoxyadenosine + phosphate | cytosol | 3.1.3.5, 3.1.3.89 | EC2866450_RS03470 | -
Deoxyadenosine Deaminase | 2-deoxyadenosine + H2O + H+ => Deoxyinosine + Ammonium | cytosol | 3.5.4.4 | EC2866450_RS09920 or WP_000567490.1 | -
5-Nucleotidase (AMP) | AMP + H2O => Adenosine + phosphate | cytosol | 3.1.3.5 | EC2866450_RS03470 | -
Adenosine Kinase | Adenosine + ATP => ADP + AMP + H+ | cytosol | 2.7.1.20, 2.7.1.74 | EC2866450_RS01380 or WP_003962862.1 | -
5-Nucleotidase (dGMP) | dGMP + H2O => Deoxyguanosine + phosphate | cytosol | 3.1.3.5, 3.1.3.89 | EC2866450_RS03470 | -
3, 5-Cyclic-Nucleotide Phosphodiesterase | 3,5-cyclic GMP(1-) + H2O => GMP + H+ | cytosol | 3.1.4.17, 3.1.4.35 | EC2866450_RS18415 | -
Guanylate Kinase (GMP:ATP) | ATP + GMP <=> ADP + GDP | cytosol | 2.7.4.8 | (WP_001295237.1 or EC2866450_RS21745 or EC2866450_RS24100) or (WP_001295237.1 or EC2866450_RS21745 or EC2866450_RS24100) | -
guanylate kinase (GMPdATP) | dATP + GMP <=> dADP + GDP | cytosol | 2.7.4.8 | EC2866450_RS21745 or EC2866450_RS24100 or WP_001295237.1 | -
adenylate kinase (dATP) | AMP + dATP <=> ADP + dADP | cytosol | - | 1116028.3.666_17.peg | -
Nucleoside-Diphosphate Kinase (ATP:dADP) | ATP + dADP <=> ADP + dATP | cytosol | 2.7.4.6 | EC2866450_RS14945 or WP_000963837.1 | -
ATP:AMP Phosphotransferase Ec:2.7.4.11 | ATP + dAMP(2-) <=> ADP + dADP | cytosol | 2.7.4.11 | EC2866450_RS03440 or WP_001220233.1 | -
GMP Reductase | GMP + 2 H+ + NADPH => IMP + NADP+ + Ammonium | cytosol | 1.7.1.7 | 1116028.3.252.peg | -
Adenylosuccinate Synthase | L-aspartate + GTP + IMP => N6-(1,2-Dicarboxyethyl)-AMP + GDP + 2 H+ + phosphate | cytosol | 6.3.4.4 | 1116028.3.4820.peg | -
IMP Dehydrogenase | H2O + IMP + NAD+ => H+ + NADH + Xanthosine 5-phosphate | cytosol | 1.1.1.205 | 1116028.3.2905_19.peg | -
GMP Synthase | ATP + L-glutamine + H2O + Xanthosine 5-phosphate => AMP + L-glutamate + GMP + 2 H+ + Diphosphate | cytosol | 6.3.5.2 | 1116028.3.2906_17.peg | -
5-Nucleotidase (GMP) | GMP + H2O => Guanosine + phosphate | cytosol | 3.1.3.5 | EC2866450_RS03470 | -
Guanosine ribohydrolase | Guanosine + H2O => Guanine + D-ribose | cytosol | 3.2.2.1 | EC2866450_RS12960 or EC2866450_RS00990 | -
guanosine kinase | ATP + Guanosine => ADP + GMP + H+ | cytosol | 2.7.1.73 | EC2866450_RS03455 | -
Guanosine Aminohydrolase | Guanosine + H2O + H+ <=> Ammonium + xanthosine | cytosol | 3.5.4.15 | EC2866450_RS12160 | -
Xanthosine hydrolase | H2O + xanthosine => D-ribose + Xanthine | cytosol | 3.2.2.8 | EC2866450_RS00990 or EC2866450_RS12960 | -
5-Nucleotidase (XMP) | H2O + Xanthosine 5-phosphate => phosphate + xanthosine | cytosol | 3.1.3.5 | EC2866450_RS03470 | -
Ribonucleoside-Diphosphate Reductase (ADP) | ADP + Reduced thioredoxin => dADP + H2O + Oxidized thioredoxin | cytosol | 1.17.4.1 | EC2866450_RS13315 or (EC2866450_RS15675 and EC2866450_RS15685 and EC2866450_RS15680) or EC2866450_RS13310 | -
Ribonucleoside-Diphosphate Reductase (GDP) | GDP + Reduced thioredoxin => dGDP + H2O + Oxidized thioredoxin | cytosol | 1.17.4.1 | EC2866450_RS13315 or (EC2866450_RS15680 and EC2866450_RS15685 and EC2866450_RS15675) or EC2866450_RS13310 | -
Ribonucleoside-Diphosphate Reductase (UDP) | Reduced thioredoxin + UDP => dUDP + H2O + Oxidized thioredoxin | cytosol | 1.17.4.1 | EC2866450_RS13315 or (EC2866450_RS15675 and EC2866450_RS15685 and EC2866450_RS15680) or EC2866450_RS13310 | -
ribonucleoside-triphosphate reductase (ATP) | ATP + Reduced thioredoxin => dATP + H2O + Oxidized thioredoxin | cytosol | 1.17.4.2 | EC2866450_RS24995 | -
ribonucleoside-triphosphate reductase (GTP) | GTP + Reduced thioredoxin => dGTP + H2O + Oxidized thioredoxin | cytosol | 1.17.4.2 | EC2866450_RS24995 | -
Sulfate Adenylyltransferase | ATP + H+ + sulfate => 5-adenylyl sulfate(2-) + Diphosphate | cytosol | 2.7.7.4 | 1116028.3.3146_9.peg or 1116028.3.3147_10.peg | -
Adenylyl-Sulfate Kinase | 5-adenylyl sulfate(2-) + ATP => ADP + H+ + Phosphoadenosine phosphosulfate | cytosol | 2.7.1.25 | 1116028.3.3145.peg | -
Thymidine Kinase (ATP:Thymidine) | ATP + Thymidine => ADP + dTMP + H+ | cytosol | 2.7.1.145, 2.7.1.21 | (EC2866450_RS07800 or WP_000068079.1) or WP_001173673.1 | -
UMP Kinase | ATP + UMP <=> ADP + UDP | cytosol | 2.7.4.14, 2.7.4.22, 2.7.4.4 | (WP_001220233.1 or EC2866450_RS03440) or (WP_001295237.1 or EC2866450_RS24100 or EC2866450_RS21745) | -
ITPcytidine 5-phosphotransferase | Cytidine + ITP(3-) => CMP + H+ + IDP(3-) | cytosol | 2.7.4.14 | (EC2866450_RS05870 or WP_000125016.1) or (EC2866450_RS16425 or WP_000808376.1) | -
Nucleoside-Diphosphate Kinase (ATP:IDP) | ATP + IDP(3-) <=> ADP + ITP(3-) | cytosol | 2.7.4.6 | EC2866450_RS14945 or WP_000963837.1 | -

Genes: EC2866450_RS24890, WP_003969710.1, WP_003968932.1, EC2866450_RS21850, 1116028.3.666_17.peg, WP_001220233.1, EC2866450_RS03440, EC2866450_RS18530, EC2866450_RS22580, WP_001388708.1, EC2866450_RS01380, WP_003962862.1, EC2866450_RS18425, WP_000917117.1, 1116028.3.3145.peg, 1116028.3.4820.peg, EC2866450_RS11995, WP_001060244.1, EC2866450_RS01115, EC2866450_RS24895, EC2866450_RS18415, EC2866450_RS16305, EC2866450_RS19265, WP_001388528.1, EC2866450_RS12355, WP_001295424.1, WP_000808376.1, EC2866450_RS16425, EC2866450_RS05870, WP_000125016.1, EC2866450_RS09920, WP_000567490.1, EC2866450_RS12350, WP_001234767.1, WP_001295237.1, EC2866450_RS24100, EC2866450_RS21745, EC2866450_RS06950, WP_001257000.1, WP_000068079.1, EC2866450_RS07800, WP_001173673.1, EC2866450_RS25945, WP_000224877.1, 1116028.3.252.peg, 1116028.3.2906_17.peg, EC2866450_RS12960, EC2866450_RS00990, EC2866450_RS03455, WP_001299253.1, EC2866450_RS22435, EC2866450_RS02310, EC2866450_RS16890, EC2866450_RS16895, EC2866450_RS16900, 1116028.3.2905_19.peg, EC2866450_RS14945, WP_000963837.1, 1116028.3.2917_16.peg, EC2866450_RS03470, WP_000057094.1, EC2866450_RS21755, EC2866450_RS16325, EC2866450_RS13315, EC2866450_RS15675, EC2866450_RS15685, EC2866450_RS15680, EC2866450_RS13310, EC2866450_RS24995, 1116028.3.3146_9.peg, 1116028.3.3147_10.peg, 1116028.3.3243_20.peg, EC2866450_RS12160